# Ribosome - Wolbachia endosymbiont of Diaphorina citri
KEGG pathway wenc03010
Organism: Wolbachia endosymbiont of Diaphorina citri (Prokaryotes > Bacteria > Alphaproteobacteria > Wolbachia)
Derived from the reference map by orthology, which does not show that the pathway is active here.
Only part of this genome's gene assignments is listed here.
Class: Genetic Information Processing > Translation

Genes
* rplN (FK497_01560): large subunit ribosomal protein L14 [K02874]
* rplP (FK497_01575): large subunit ribosomal protein L16 [K02878]
* rplQ (FK497_01490): large subunit ribosomal protein L17 [K02879]
* rplB (FK497_01595): large subunit ribosomal protein L2 [K02886]
* rplT (FK497_04965): large subunit ribosomal protein L20 [K02887]
* rplU (FK497_01745): large subunit ribosomal protein L21 [K02888]
* rplV (FK497_01585): large subunit ribosomal protein L22 [K02890]
* FK497_01555: 50S ribosomal protein L24 [K02895]
* rpmA (FK497_01740): large subunit ribosomal protein L27 [K02899]
* rpmB (FK497_01040): large subunit ribosomal protein L28 [K02902]
* rplC (FK497_01610): large subunit ribosomal protein L3 [K02906]
* rpmE (FK497_04895): large subunit ribosomal protein L31 [K02909]
* rpmF (FK497_02310): large subunit ribosomal protein L32 [K02911]
* rpmG (FK497_00335): large subunit ribosomal protein L33 [K02913]
* rpmH (FK497_01670): large subunit ribosomal protein L34 [K02914]
* rpmI (FK497_04960): large subunit ribosomal protein L35 [K02916]
* rpmJ (FK497_06540): large subunit ribosomal protein L36 [K02919]
* rplE (FK497_01550): large subunit ribosomal protein L5 [K02931]
* rplF (FK497_01535): 50S ribosomal protein L6 [K02933]
* rplL (FK497_04605): large subunit ribosomal protein L7/L12 [K02935]
* rpsK (FK497_01500): small subunit ribosomal protein S11 [K02948]
* rpsM (FK497_01505): small subunit ribosomal protein S13 [K02952]
* rpsN (FK497_01545): small subunit ribosomal protein S14 [K02954]
* rpsO (FK497_02965): small subunit ribosomal protein S15 [K02956]
* rpsP (FK497_06510): small subunit ribosomal protein S16 [K02959]
* rpsQ (FK497_01565): small subunit ribosomal protein S17 [K02961]
* FK497_04165: 30S ribosomal protein S18 [K02963]
* rpsS (FK497_01590): small subunit ribosomal protein S19 [K02965]
* rpsB (FK497_01260): small subunit ribosomal protein S2 [K02967]
* rpsC (FK497_01580): small subunit ribosomal protein S3 [K02982]
* rpsD (FK497_01020): small subunit ribosomal protein S4 [K02986]
* rpsE (FK497_01525): small subunit ribosomal protein S5 [K02988]
* rpsG (FK497_04650): small subunit ribosomal protein S7 [K02992]
* rpsH (FK497_01540): small subunit ribosomal protein S8 [K02994]
* rpsI (FK497_04440): small subunit ribosomal protein S9 [K02996]
